One subsystem of KBase model GCF_000023885.1, a genome-scale metabolic model of Slackia heliotrinireducens DSM 20476: 4 reactions and 5 genes.
The model file names no subsystems; reactions are grouped by the subsystem or pathway that their identifiers have in BiGG, VMH, KEGG or MetaCyc, so a group may be only a fragment of its pathway.

- NAD + Glycerol ⇌ NADH + H+ + Glycerone in the cytosol. glycerol:NAD+ 2-oxidoreductase (EC 1.1.1.6), encoded by SHEL_RS13400.
- ATP + Glycerol ⇌ ADP + H+ + Glycerol-3-phosphate in the cytosol. ATP:glycerol 3-phosphotransferase (EC 2.7.1.30), encoded by SHEL_RS10580.
- NAD + Glycerol ⇌ NADH + H+ + D-Glyceraldehyde in the cytosol. Glycerol:NAD+ oxidoreductase (EC 1.1.1.-, 1.1.1.1, 1.1.1.21), encoded by SHEL_RS00490 and SHEL_RS00050.
- H2O + NAD + D-Glyceraldehyde → NADH + 2 H+ + Glycerate in the cytosol. D-Glyceraldehyde:NAD+ oxidoreductase (EC 1.2.1.3), encoded by SHEL_RS11875.

Subsystem: Glycerolipid metabolism